# De Novo Triacylglycerol Biosynthesis TG(20:1(11Z)/18:1(9Z)/18:3(6Z,9Z,12Z)) (SMP0022730, PW023605)

Organism: Homo sapiens
Category: Metabolic

## Description
A triglyceride (TG, triacylglycerol, TAG, or triacylglyceride) is an ester derived from glycerol and three fatty acids. Triglycerides are the main constituents of body fat in humans and other animals, as well as vegetable fat. They are also present in the blood to enable the bidirectional transference of adipose fat and blood glucose from the liver, and are a major component of human skin oils. (Wikipedia) De novo biosynthesis of triglycerides is also known as the phosphatidic acid pathway, and it is mainly associated with the liver and adipose tissue. All membrane-localized enzymes are coloured dark green in the image. First, dihydroxyacetone phosphate (or glycerone phosphate) from glycolysis is used by the cytosolic enzyme glycerol-3-phosphate dehydrogenase [NAD(+)] to synthesize sn-glycerol 3-phosphate. Second, the mitochondrial outer membrane enzyme glycerol-3-phosphate acyltransferase esterifies an acyl-group to the sn-1 position of sn-glycerol 3-phosphate to form 1-acyl-sn-glycerol 3-phosphate (lysophosphatidic acid or LPA). The next three steps are localized to the endoplasmic reticulum membrane. The enzyme 1-acyl-sn-glycerol-3-phosphate acyltransferase converts LPA into phosphatidic acid (1,2-diacyl-sn-glycerol 3-phosphate) by esterifying an acyl-group to the sn-2 position of the glycerol backbone. Next, magnesium-dependent phosphatidate phosphatase catalyzes the conversion of phosphatidic acid into diacylglycerol. Last, the enzyme diacylglycerol O-acyltransferase synthesizes triacylglycerol from diacylglycerol and a fatty acyl-CoA.

## Proteins
Glycerol-3-phosphate acyltransferase 1, mitochondrial (GPAM, Q9HCL2); Glycerol-3-phosphate dehydrogenase [NAD(+)], cytoplasmic (GPD1, P21695); 1-acyl-sn-glycerol-3-phosphate acyltransferase alpha (AGPAT1, Q99943); Diacylglycerol O-acyltransferase 1 (DGAT1, O75907); Phosphatidate phosphatase LPIN1 (LPIN1, Q14693)

## Metabolites
Coenzyme A; DG(20:1(11Z)/18:1(9Z)/0:0); Dihydroxyacetone phosphate; Glycerol 3-phosphate; Gondoyl-CoA; Hydrogen Ion; LPA(20:1(11Z)/0:0); NAD; NADH; Oleoyl-CoA; PA(20:1(11Z)/18:1(9Z)); Phosphate; TG(20:1(11Z)/18:1(9Z)/18:3(6Z,9Z,12Z)); Water; gamma-Linolenoyl-CoA

## Reactions
1. NADH + Dihydroxyacetone phosphate + Hydrogen Ion => NAD + Glycerol 3-phosphate; enzyme: Glycerol-3-phosphate dehydrogenase [NAD(+)], cytoplasmic (GPD1)
2. Gondoyl-CoA + Glycerol 3-phosphate => Coenzyme A + LPA(20:1(11Z)/0:0); enzyme: Glycerol-3-phosphate acyltransferase 1, mitochondrial (GPAM)
3. LPA(20:1(11Z)/0:0) + Oleoyl-CoA => Coenzyme A + PA(20:1(11Z)/18:1(9Z)); enzyme: 1-acyl-sn-glycerol-3-phosphate acyltransferase alpha (AGPAT1)
4. Water + PA(20:1(11Z)/18:1(9Z)) => DG(20:1(11Z)/18:1(9Z)/0:0) + Phosphate; enzyme: Phosphatidate phosphatase LPIN1 (LPIN1)
5. DG(20:1(11Z)/18:1(9Z)/0:0) + gamma-Linolenoyl-CoA => Coenzyme A + TG(20:1(11Z)/18:1(9Z)/18:3(6Z,9Z,12Z)); enzyme: Diacylglycerol O-acyltransferase 1 (DGAT1)

## Linked pathways
Glycolysis via Dihydroxyacetone phosphate

## References
PMID 18238778, PMID 21873652, PMID 16214399, PMID 8944226, PMID 24549054, PMID 7772607, PMID 14702039, PMID 17974005